One subsystem of Gut microbiome atlas model msp_0245, a genome-scale metabolic model of Megasphaera massiliensis (metagenomic species pangenome msp_0245): 12 reactions.
The model file names no subsystems; reactions are grouped by the subsystem or pathway that their identifiers have in BiGG, VMH, KEGG or MetaCyc, so a group may be only a fragment of its pathway.

1. rxn00735, EC 1.1.1.85
   NADH + CO2 + 2-Oxobutyrate <-> NAD + D-erythro-3-Methylmalate  (cytosol)

2. rxn02751
   H2O + Citraconate <-> D-erythro-3-Methylmalate  (cytosol)

3. 3-Carboxy-3-hydroxy-4-methylpentanoate 3-methyl-2-oxobutanoate-lyase, EC 2.3.3.13, 4.1.3.12
   H2O + Acetyl-CoA + 3-Methyl-2-oxobutanoate -> CoA + H+ + 2-Isopropylmalate  (cytosol)

4. 2-Isopropylmalate hydro-lyase, EC 4.2.1.33
   2-Isopropylmalate <-> H2O + 2-Isopropylmaleate  (cytosol)

5. 3-Isopropylmalate hydro-lyase, EC 4.2.1.33
   3-Isopropylmalate <-> H2O + 2-Isopropylmaleate  (cytosol)

6. (R)-2-Methylmalate hydro-lyase, EC 4.2.1.35
   D-Citramalate <-> H2O + Citraconate  (cytosol)

7. 3-Isopropylmalate:NAD+ oxidoreductase, EC 1.1.1.85
   NAD + 3-Isopropylmalate <-> NADH + H+ + 2-isopropyl-3-oxosuccinate  (cytosol)

8. (R)-2,3-Dihydroxy-3-methylbutanoate:NADP+ oxidoreductase, EC 1.1.1.86
   NADPH + H+ + 2-Oxo-3-hydroxyisovalerate -> NADP + 2,3-Dihydroxy-isovalerate  (cytosol)

9. 2-aceto-2-hydroxybutanoate synthase, EC 4.1.3.18
   Pyruvate + H+ + 2-Oxobutyrate -> CO2 + 2-Aceto-2-hydroxybutanoate  (cytosol)

10. (S)-2-Aceto-2-hydroxybutanoate:NADP+ oxidoreductase (isomerizing), EC 1.1.1.86, 5.4.99.3
   2-Aceto-2-hydroxybutanoate <-> (R)-3-Hydroxy-3-methyl-2-oxopentanoate  (cytosol)

11. (R)-2,3-Dihydroxy-3-methylpentanoate:NADP+ oxidoreductase, EC 1.1.1.86
   NADPH + H+ + (R)-3-Hydroxy-3-methyl-2-oxopentanoate -> NADP + 2,3-Dihydroxy-3-methylvalerate  (cytosol)

12. (R)-2,3-Dihydroxy-3-methylpentanoate hydro-lyase, EC 4.2.1.9
   2,3-Dihydroxy-3-methylvalerate -> H2O + 3MOP  (cytosol)

Subsystem: Valine, leucine and isoleucine biosynthesis